Lactobacillus sp. UMNPBX14 (Tjmoutinho/Lactobacillus): Thiamine metabolism
Organism: Lactobacillus sp. UMNPBX14
6 reactions and 6 genes.
The model file names no subsystems; reactions are grouped by the subsystem or pathway that their identifiers have in BiGG, VMH, KEGG or MetaCyc, so a group may be only a fragment of its pathway.

1. ATP:thiamine diphosphotransferase, EC 2.7.6.2
   ATP + Thiamin <=> AMP + TPP + H+  (cytosol)
   Genes: 2042033_._3_._peg_._436

2. ATP:thiamin-phosphate phosphotransferase, EC 2.7.4.16
   ATP + H+ + Thiamine phosphate <=> ADP + TPP  (cytosol)
   Genes: 2042033_._3_._peg_._1484

3. Thiamin hydrolase, EC 3.5.99.2
   H2O + Thiamin => H+ + Toxopyrimidine + 4-Methyl-5--2-hydroxyethyl-thiazole  (cytosol)
   Genes: 2042033_._3_._peg_._1870 or 2042033_._3_._peg_._419

4. ATP:4-amino-5-hydroxymethyl-2-methylpyrimidine 5-phosphotransferase, EC 2.7.1.49
   ATP + Toxopyrimidine <=> ADP + H+ + 4-Amino-5-phosphomethyl-2-methylpyrimidine  (cytosol)
   Genes: 2042033_._3_._peg_._2085

5. ATP:4-amino-2-methyl-5-phosphomethylpyrimidine phosphotransferase, EC 2.7.4.7
   ATP + H+ + 4-Amino-5-phosphomethyl-2-methylpyrimidine <=> ADP + 4-Amino-2-methyl-5-diphosphomethylpyrimidine  (cytosol)
   Genes: 2042033_._3_._peg_._2085

6. 1-Deoxy-D-xylulose-5-phosphate pyruvate-lyase (carboxylating), EC 2.2.1.7
   Pyruvate + H+ + Glyceraldehyde3-phosphate => CO2 + 1-deoxy-D-xylulose5-phosphate  (cytosol)
   Genes: 2042033_._3_._peg_._633

Genes: 2042033_._3_._peg_._2085, 2042033_._3_._peg_._436, 2042033_._3_._peg_._1870, 2042033_._3_._peg_._419, 2042033_._3_._peg_._633, 2042033_._3_._peg_._1484